AGORA2 Enterococcus faecalis SS 6: Fructose and mannose metabolism
Organism: Enterococcus faecalis SS 6
10 reactions and 8 genes.

- D-Fructose 1-phosphate ⇌ Dihydroxyacetone phosphate + D-Glyceraldehyde in the cytosol. D-Fructose 1-Phosphate D-Glyceraldehyde-3-Phosphate-Lyase (EC 4.1.2.13), encoded by UCG_RS09250.
- L-Rhamnulose 1-phosphate ⇌ Dihydroxyacetone phosphate + (S)-lactaldehyde in the cytosol. Rhamnulose-1-phosphate aldolase (EC 4.1.2.19), encoded by UCG_RS05735.
- ATP + D-Mannose → ADP + H+ + D-Mannose 6-phosphate in the cytosol. Hexokinase (D-Mannose:ATP) (EC 2.7.1.1, 2.7.1.7), no gene assigned.
- D-Mannose 6-phosphate ⇌ D-Fructose 6-phosphate in the cytosol. Mannose-6-Phosphate Isomerase (EC 5.3.1.8), encoded by UCG_RS14905.
- D-Mannitol 1-phosphate + NAD+ ⇌ D-Fructose 6-phosphate + H+ + NADH in the cytosol. mannitol-1-phosphate 5-dehydrogenase (EC 1.1.1.17), encoded by UCG_RS05625.
- NAD+ + D-Sorbitol 6-phosphate ⇌ D-Fructose 6-phosphate + H+ + NADH in the cytosol. sorbitol-6-phosphate dehydrogenase (EC 1.1.1.140), encoded by UCG_RS03540.
- D-Mannose 1-phosphate ⇌ D-Mannose 6-phosphate in the cytosol. Phosphomannomutase (EC 5.4.2.8), encoded by UCG_RS14340.
- ATP + D-Fructose → ADP + D-Fructose 6-phosphate + H+ in the cytosol. Hexokinase (D-Fructose:ATP) (EC 2.7.1.1, 2.7.1.4), no gene assigned.
- L-Rhamnose ⇌ L-Rhamnulose in the cytosol. L-rhamnose isomerase (EC 5.3.1.14), encoded by UCG_RS05730.
- ATP + L-Rhamnulose → ADP + H+ + L-Rhamnulose 1-phosphate in the cytosol. rhamnulokinase (EC 2.7.1.5), encoded by UCG_RS05725.